Cardiolipin Biosynthesis CL(22:5(7Z,10Z,13Z,16Z,19Z)/22:6(4Z,7Z,10Z,13Z,16Z,19Z)/18:0/14:0) (SMP0287742)

Organism: Homo sapiens
Category: Metabolite Pathway / Metabolic

Reactions among these elements
1. Dihydroxyacetone phosphate + NADH => Glycerol 3-phosphate + NAD; enzyme: Glycerol-3-phosphate dehydrogenase [NAD(+)], cytoplasmic (GPD1)
2. Clupanodonoyl-CoA + Glycerol 3-phosphate => Coenzyme A + LysoPA(22:5(7Z,10Z,13Z,16Z,19Z)/0:0); enzyme: Glycerol-3-phosphate acyltransferase (GPAM)
3. LysoPA(22:5(7Z,10Z,13Z,16Z,19Z)/0:0) + Docosahexaenoyl-CoA => PA(22:5(7Z,10Z,13Z,16Z,19Z)/22:6(4Z,7Z,10Z,13Z,16Z,19Z)) + Coenzyme A; enzyme: 1-Acyl-sn-glycerol-3-phosphate acyltransferase epsilon (AGPAT5)
4. Cytidine triphosphate + PA(22:5(7Z,10Z,13Z,16Z,19Z)/22:6(4Z,7Z,10Z,13Z,16Z,19Z)) => Pyrophosphate + CDP-DG(22:5(7Z,10Z,13Z,16Z,19Z)/22:6(4Z,7Z,10Z,13Z,16Z,19Z)); enzyme: Phosphatidate cytidylyltransferase 2 (CDS2)
5. CDP-DG(22:5(7Z,10Z,13Z,16Z,19Z)/22:6(4Z,7Z,10Z,13Z,16Z,19Z)) + Glycerol 3-phosphate => PGP(22:5(7Z,10Z,13Z,16Z,19Z)/22:6(4Z,7Z,10Z,13Z,16Z,19Z)) + Cytidine monophosphate; enzyme: CDP-diacylglycerol--glycerol-3-phosphate 3-phosphatidyltransferase, mitochondrial (PGS1)

Proteins
Glycerol-3-phosphate dehydrogenase [NAD(+)], cytoplasmic (GPD1, P21695); 1-Acyl-sn-glycerol-3-phosphate acyltransferase epsilon (AGPAT5, Q9NUQ2); Phosphatidate cytidylyltransferase 2 (CDS2, O95674); CDP-diacylglycerol--glycerol-3-phosphate 3-phosphatidyltransferase, mitochondrial (PGS1, Q32NB8); Phosphatidylglycerophosphatase and protein-tyrosine phosphatase 1 (PTPMT1, Q8WUK0); Cardiolipin synthase (CRLS1, Q9UJA2); Glycerol-3-phosphate acyltransferase

Genes in the diagram
GPAM

Metabolites
CDP-DG(18:0/14:0); CDP-DG(22:5(7Z,10Z,13Z,16Z,19Z)/22:6(4Z,7Z,10Z,13Z,16Z,19Z)); Clupanodonoyl-CoA; Coenzyme A; Cytidine monophosphate; Cytidine triphosphate; Dihydroxyacetone phosphate; Docosahexaenoyl-CoA; Glycerol 3-phosphate; Hydrogen Ion; LysoPA(22:5(7Z,10Z,13Z,16Z,19Z)/0:0); NAD; NADH; PA(22:5(7Z,10Z,13Z,16Z,19Z)/22:6(4Z,7Z,10Z,13Z,16Z,19Z)); PG(16:0/16:0); PGP(22:5(7Z,10Z,13Z,16Z,19Z)/22:6(4Z,7Z,10Z,13Z,16Z,19Z)); Phosphate; Pyrophosphate; Water

Description
Cardiolipin (CL) is an important component of the inner mitochondrial membrane where it constitutes about 20% of the total lipid composition. It is essential for the optimal function of numerous enzymes that are involved in mitochondrial energy metabolism (Wikipedia). Cardiolipin biosynthesis occurs mainly in the mitochondria, but there also exists an alternative synthesis route for CDP-diacylglycerol that takes place in the endoplasmic reticulum. This second route may supplement this pathway. All membrane-localized enzymes are coloured dark green in the image. First, dihydroxyacetone phosphate (or glycerone phosphate) from glycolysis is used by the cytosolic enzyme glycerol-3-phosphate dehydrogenase [NAD(+)] to synthesize sn-glycerol 3-phosphate. Second, the mitochondrial outer membrane enzyme glycerol-3-phosphate acyltransferase esterifies an acyl-group to the sn-1 position of sn-glycerol 3-phosphate to form 1-acyl-sn-glycerol 3-phosphate (lysophosphatidic acid or LPA). Third, the enzyme 1-acyl-sn-glycerol-3-phosphate acyltransferase converts LPA into phosphatidic acid (PA or 1,2-diacyl-sn-glycerol 3-phosphate) by esterifying an acyl-group to the sn-2 position of the glycerol backbone. PA is then transferred to the inner mitochondrial membrane to continue cardiolipin synthesis. Fourth, magnesium-dependent phosphatidate cytidylyltransferase catalyzes the conversion of PA into CDP-diacylglycerol. Fifth, CDP-diacylglycerol--glycerol-3-phosphate 3-phosphatidyltransferase synthesizes phosphatidylglycerophosphate (PGP). Sixth, phosphatidylglycerophosphatase and protein-tyrosine phosphatase dephosphorylates PGP to form phosphatidylglycerol (PG). Last, cardiolipin synthase catalyzes the synthesis of cardiolipin by transferring a phosphatidyl group from a second CDP-diacylglycerol to PG. It requires a divalent metal cation cofactor.

References
PMID 16678169, PMID 21173190, PMID 22409430, PMID 18238778, PMID 16460752, PMID 24549054, PMID 7772607, PMID 14702039, PMID 17974005